YL44 (AGStecher/OMM12-Resource): L-valine biosynthesis
Organism: Akkermansia muciniphila
21 reactions and 5 genes.

- 2-Oxoglutarate + L-Leucine ⇌ L-Glutamate + 4MOP in the cytosol. L-Leucine:2-oxoglutarate aminotransferase (EC 2.6.1.42), encoded by QQR32849_1. KEGG R01090; MetaNetX MNXR96229.
- 2-Oxoglutarate + L-Valine ⇌ L-Glutamate + 3-Methyl-2-oxobutanoate in the cytosol. L-Valine:2-oxoglutarate aminotransferase (EC 2.6.1.42), encoded by QQR32849_1. KEGG R01214; MetaNetX MNXR96230.
- 2-Oxoglutarate + L-Isoleucine ⇌ L-Glutamate + 3MOP in the cytosol. L-Isoleucine:2-oxoglutarate aminotransferase (EC 2.6.1.42), encoded by QQR32849_1. KEGG R02199; MetaNetX MNXR96228.
- NADP + (2R)-2,3-dihydroxy-3-methylbutanoate ⇌ H+ + NADPH + (2S)-2-hydroxy-2-methyl-3-oxobutanoate in the cytosol. (R)-2,3-Dihydroxy-3-methylbutanoate:NADP+ oxidoreductase (isomerizing) (EC 1.1.1.86, 1.1.1.89), encoded by QQR33328_1.
- TPP + (2S)-2-hydroxy-2-methyl-3-oxobutanoate ⇌ Pyruvate + 2-Hydroxyethyl-ThPP in the cytosol. (S)-2-Acetolactate pyruvate-lyase (carboxylating) (EC 2.2.1.6, 4.1.3.18), encoded by QQR33724_1.
- H+ + 2 Pyruvate → CO2 + ALCTT in the cytosol. pyruvate:pyruvate acetaldehydetransferase (decarboxylating) (EC 2.2.1.6, 4.1.3.18), encoded by QQR33724_1. KEGG R00006; MetaNetX MNXR106335.
- ALCTT + TPP ⇌ Pyruvate + 2-Hydroxyethyl-ThPP in the cytosol. 2-Acetolactate pyruvate-lyase (carboxylating) (EC 2.2.1.6, 4.1.3.18), encoded by QQR33724_1. KEGG R03050; MetaNetX MNXR107912.
- H+ + Pyruvate + TPP → CO2 + 2-Hydroxyethyl-ThPP in the cytosol. pyruvate:thiamin diphosphate acetaldehydetransferase (decarboxylating) (EC 2.2.1.6, 4.1.3.18), encoded by QQR33044_1 and QQR33724_1. KEGG R00014; MetaNetX MNXR102428.
- 2-Hydroxyethyl-ThPP + 2-Oxobutyrate ⇌ TPP + 2-Aceto-2-hydroxybutanoate in the cytosol. (S)-2-Aceto-2-hydroxybutanoate pyruvate-lyase (carboxylating) (EC 2.2.1.6, 4.1.3.18), encoded by QQR33724_1.
- 2-Aceto-2-hydroxybutanoate ⇌ (R)-3-Hydroxy-3-methyl-2-oxopentanoate in the cytosol. (S)-2-Aceto-2-hydroxybutanoate:NADP+ oxidoreductase (isomerizing) (EC 1.1.1.86, 1.1.1.89), encoded by QQR33328_1.
- NADP + 2,3-Dihydroxy-3-methylvalerate ⇌ H+ + NADPH + (R)-3-Hydroxy-3-methyl-2-oxopentanoate in the cytosol. (R)-2,3-Dihydroxy-3-methylpentanoate:NADP+ oxidoreductase (isomerizing) (EC 1.1.1.86, 1.1.1.89), encoded by QQR33328_1.
- H+ + NADPH + 2-Aceto-2-hydroxybutanoate ⇌ NADP + 2,3-Dihydroxy-3-methylvalerate in the cytosol. ketol-acid reductoisomerase (2-Acetolactate) (EC 1.1.1.86, 1.1.1.89), encoded by QQR33328_1.
- 2,3-Dihydroxy-3-methylvalerate → H2O + 3MOP in the cytosol. (R)-2,3-Dihydroxy-3-methylpentanoate hydro-lyase (EC 4.2.1.9), encoded by QQR33250_1.
- 2,3-Dihydroxy-3-methylvalerate → H2O + (R)-2-Oxo-3-methylpentanoate in the cytosol. dihydroxy-acid dehydratase (2,3-dihydroxy-3-methylpentanoate) (EC 4.2.1.9), encoded by QQR33250_1.
- H+ + Pyruvate + 2-Oxobutyrate → CO2 + 2-Aceto-2-hydroxybutanoate in the cytosol. pyruvate:2-oxobutanoate acetaldehydetransferase (decarboxylating) (EC 2.2.1.6, 4.1.3.18), encoded by QQR33724_1.
- H+ + 2 Pyruvate → CO2 + (2S)-2-hydroxy-2-methyl-3-oxobutanoate in the cytosol. pyruvate:pyruvate acetaldehydetransferase (decarboxylating) (EC 2.2.1.6, 4.1.3.18), encoded by QQR33724_1.
- (2S)-2-hydroxy-2-methyl-3-oxobutanoate ⇌ 2-Oxo-3-hydroxyisovalerate in the cytosol. (S)-2-Acetolactate methylmutase (EC 1.1.1.86, 1.1.1.89), encoded by QQR33328_1.
- NADP + 2,3-Dihydroxy-isovalerate ⇌ H+ + NADPH + 2-Oxo-3-hydroxyisovalerate in the cytosol. (R)-2,3-Dihydroxy-3-methylbutanoate:NADP+ oxidoreductase (isomerizing) (EC 1.1.1.86, 1.1.1.89), encoded by QQR33328_1.
- H+ + ALCTT + NADPH → NADP + 2,3-Dihydroxy-isovalerate in the cytosol. 2,3-Dihydroxy-3-methylbutanoate:NADP+ oxidoreductase (isomerizing) (EC 1.1.1.86, 1.1.1.89), encoded by QQR33328_1. KEGG R03051; MetaNetX MNXR107913.
- 2,3-Dihydroxy-isovalerate → H2O + 3-Methyl-2-oxobutanoate in the cytosol. 2,3-Dihydroxy-3-methylbutanoate hydro-lyase (EC 4.2.1.9), encoded by QQR33250_1. KEGG R01209; MetaNetX MNXR106867.
- (2R)-2,3-dihydroxy-3-methylbutanoate → H2O + 3-Methyl-2-oxobutanoate in the cytosol. (R)-2,3-Dihydroxy-3-methylbutanoate hydro-lyase (EC 4.2.1.9), encoded by QQR33250_1.

Genes: QQR33724_1, QQR33044_1, QQR32849_1, QQR33250_1, QQR33328_1